Organism: Rattus norvegicus
Category: Metabolic

Summary:
A triglyceride (TG, triacylglycerol, TAG, or triacylglyceride) is an ester derived from glycerol and three fatty acids. Triglycerides are the main constituents of body fat in humans and other animals, as well as vegetable fat. They are also present in the blood to enable the bidirectional transference of adipose fat and blood glucose from the liver, and are a major component of human skin oils (Wikipedia). De novo biosynthesis of triglycerides is also known as the phosphatidic acid pathway, and it is mainly associated with the liver and adipose tissue. All membrane-localized enzymes are coloured dark green in the image. First, dihydroxyacetone phosphate (or glycerone phosphate) from glycolysis is used by the cytosolic enzyme glycerol-3-phosphate dehydrogenase [NAD(+)] to synthesize sn-glycerol 3-phosphate. Second, the mitochondrial outer membrane enzyme glycerol-3-phosphate acyltransferase esterifies an acyl-group to the sn-1 position of sn-glycerol 3-phosphate to form 1-acyl-sn-glycerol 3-phosphate (lysophosphatidic acid or LPA). The next three steps are localized to the endoplasmic reticulum membrane. The enzyme 1-acyl-sn-glycerol-3-phosphate acyltransferase converts LPA into phosphatidic acid (1,2-diacyl-sn-glycerol 3-phosphate) by esterifying an acyl-group to the sn-2 position of the glycerol backbone. Next, magnesium-dependent phosphatidate phosphatase catalyzes the conversion of phosphatidic acid into diacylglycerol. Last, the enzyme diacylglycerol O-acyltransferase synthesizes triacylglycerol from diacylglycerol and a fatty acyl-CoA.

Reactions:
1. NADH + Dihydroxyacetone phosphate + Hydrogen Ion => NAD + Glycerol 3-phosphate; catalysed by Glycerol-3-phosphate dehydrogenase [NAD(+)], cytoplasmic (Gpd1l)
2. Nonadecanoyl-CoA + Glycerol 3-phosphate => Coenzyme A + LPA(19:0/0:0); catalysed by Glycerol-3-phosphate acyltransferase 2, mitochondrial (Gpat2)
3. Transport: LPA(19:0/0:0) [Mitochondrial Outer Membrane] => LPA(19:0/0:0) [Endoplasmic Reticulum Membrane]
4. Isodocosanoyl-CoA + LPA(19:0/0:0) => Coenzyme A + PA(19:0/i-22:0); catalysed by 1-acylglycerol-3-phosphate O-acyltransferase 1
5. PA(19:0/i-22:0) + Water => DG(19:0/i-22:0/0:0) + Phosphate; catalysed by Lipin 2
6. DG(19:0/i-22:0/0:0) + Isononadecanoyl-CoA => Coenzyme A + TG(19:0/i-22:0/i-19:0); catalysed by Diacylglycerol O-acyltransferase (Dgat1)

Linked pathways:
Glycolysis via Dihydroxyacetone phosphate

Proteins:
Glycerol-3-phosphate dehydrogenase [NAD(+)] (Gpd1l, D3ZAP9); Glycerol-3-phosphate acyltransferase 2, mitochondrial (Gpat2, D3ZI76); 1-acylglycerol-3-phosphate O-acyltransferase 1; Lipin 2; Diacylglycerol O-acyltransferase 1 (Dgat1, Q9ERM3)

Metabolites:
Coenzyme A; DG(19:0/i-22:0/0:0); Dihydroxyacetone phosphate; Glycerol 3-phosphate; Hydrogen Ion; Isodocosanoyl-CoA; Isononadecanoyl-CoA; LPA(19:0/0:0); NAD; NADH; Nonadecanoyl-CoA; PA(19:0/i-22:0); Phosphate; TG(19:0/i-22:0/i-19:0); Water

Pathway: De Novo Triacylglycerol Biosynthesis TG(19:0/i-22:0/i-19:0) (SMP0105357, PW106398)